D-Arginine and D-ornithine metabolism in Ochrobactrum anthropi (strain ATCC 49188 / DSM 6882 / NCTC 12168)
Subsystem of Path2Models BMID000000140709, a genome-scale metabolic model of Ochrobactrum anthropi (strain ATCC 49188 / DSM 6882 / NCTC 12168). It holds 3 reactions and 3 genes.
The model assigns no subsystems; reactions are grouped by the KEGG pathway of their KEGG reaction, so a group may be only a fragment of its pathway. Arrows are two-way because the pipeline did not curate directions.

1. D-Arginine:2-oxoglutarate aminotransferase, EC 2.6.1.21
   D-argininium(1+) + a 2-oxocarboxylate ⇌ 5-guanidino-2-oxopentanoate + a D-amino acid  (intracellular)
   Genes: Oant_1427 or Oant_3562 or Oant_4609

2. D-Ornithine:2-oxoglutarate aminotransferase, EC 2.6.1.21
   D-ornithinium(1+) + a 2-oxocarboxylate ⇌ 5-amino-2-oxopentanoic acid zwitterion + a D-amino acid  (intracellular)
   Genes: Oant_1427 or Oant_3562 or Oant_4609

3. D-Ornithine:oxygen oxidoreductase (deaminating), EC 1.4.3.3
   NH4(+) + 5-amino-2-oxopentanoic acid zwitterion + hydrogen peroxide ⇌ D-ornithinium(1+) + H2O + dioxygen  (intracellular)
   Genes: Oant_1427 or Oant_3562 or Oant_4609